Purine metabolism in Saccharomyces cerevisiae
Subsystem of Saccharomyces cerevisiae-M-839.6428285154557 (SandraCastilloPriego/CarveFungi), a genome-scale metabolic model of Saccharomyces cerevisiae. It holds 45 reactions and 39 genes.
The model file names no subsystems; reactions are grouped by the subsystem or pathway that their identifiers have in BiGG, VMH, KEGG or MetaCyc, so a group may be only a fragment of its pathway.

1. 5-phosphoribosylamine:diphosphate phospho-D-ribosyltransferase (glutamate-amidating) (2.4.2.14) (UF01125_C)
   L-glutamine zwitterion + H2O + 5-O-phosphonato-alpha-D-ribofuranosyl diphosphate(5-) → L-glutamate + diphosphate(3-) + 5-phospho-beta-D-ribosylaminium(1-)  (cytosol)
   Genes: NP_014029.1

2. ATP:sulfate adenylyltransferase (2.7.7.4) (UF01476_C)
   ATP(4-) + H+ + sulfate ⇌ 5'-adenylyl sulfate(2-) + diphosphate(3-)  (cytosol)
   Genes: NP_012543.3

3. ATP:adenylylsulfate 3'-phosphotransferase (2.7.1.25) (UF01322_C)
   5'-adenylyl sulfate(2-) + ATP(4-) → ADP(3-) + H+ + 3'-phosphonato-5'-adenylyl sulfate(4-)  (cytosol)

4. 2'-Deoxyadenosine 5'-diphosphate:oxidized-thioredoxin 2'-oxidoreductase (1.17.4.1) (UF00455_C)
   ADP(3-) + 2 H+ + reduced thioredoxin → dADP(3-) + H2O + oxidized thioredoxin  (cytosol)
   Genes: NP_012198.3 or NP_010993.1

5. dATP:pyruvate 2-O-phosphotransferase (2.7.1.40) (UF01340_C)
   dADP(3-) + H+ + phosphonatoenolpyruvate → dATP(4-) + pyruvate  (cytosol)
   Genes: NP_014992.3 or NP_009362.1

6. ATP:dADP phosphotransferase (2.7.4.6) (UF01456_C)
   ATP(4-) + dADP(3-) → ADP(3-) + dATP(4-)  (cytosol)
   Genes: NP_012856.1

7. ATP:adenosine 5'-phosphotransferase (2.7.1.20|2.7.1.74) (UF01315_C)
   adenosine + ATP(4-) ⇌ ADP(3-) + AMP(2-) + H+  (cytosol)
   Genes: NP_012639.1

8. ATP:ADP phosphotransferase (2.7.4.6) (UF01447_CM)
   ADP(3-) [cytosol] + ATP(4-) [mitochondrion] + H+ [mitochondrion] → ADP(3-) [mitochondrion] + ATP(4-) [cytosol] + H+ [mitochondrion]
   Genes: NP_012856.1

9. ATP:AMP phosphotransferase (2.7.4.3) (UF01424_C)
   AMP(2-) + ATP(4-) → 2 ADP(3-)  (cytosol)
   Genes: NP_011097.3 or NP_010115.1 or NP_012603.1 or NP_010512.1

10. ADP phosphohydrolase (3.6.1.5) (UF01839_C)
   ADP(3-) + H2O → AMP(2-) + H+ + phosphate  (cytosol)

11. AMP aminohydrolase (3.5.4.6|3.5.4.17) (UF01807_C)
   AMP(2-) + H+ + H2O → ammonium + IMP(2-)  (cytosol)
   Genes: NP_009843.3 or NP_013677.1

12. IMP:NAD+ oxidoreductase (1.1.1.205) (UF00077_C)
   H2O + IMP(2-) + NAD(1-) → H+ + NADH(2-) + 5'-xanthylate(2-)  (cytosol)
   Genes: NP_013656.1 or NP_013536.3 or NP_012088.3

13. Xanthosine-5'-phosphate:ammonia ligase (AMP-forming) (6.3.5.2) (UF02382_C)
   ATP(4-) + ammonium + 5'-xanthylate(2-) → AMP(2-) + GMP(2-) + 2 H+ + diphosphate(3-)  (cytosol)
   Genes: NP_013944.1

14. N6-(1.2-dicarboxyethyl)AMP AMP-lyase (fumarate-forming) (4.3.2.2) (UF02137_C)
   N(6)-(1,2-dicarboxylatoethyl)-AMP(4-) ⇌ AMP(2-) + fumarate(2-)  (cytosol)
   Genes: NP_013463.1

15. 1-(5'-Phosphoribosyl)-5-amino-4-(N-succinocarboxamide)-imidazole AMP-lyase (4.3.2.2) (UF02138_C)
   (S)-2-[5-Amino-1-(5-phospho-D-ribosyl)imidazole-4-carboxamido]succinate ⇌ 5-amino-1-(5-phospho-D-ribosyl)imidazole-4-carboxamide(2-) + fumarate(2-)  (cytosol)
   Genes: NP_013463.1

16. 10-Formyltetrahydrofolate:5'-phosphoribosyl-5-amino-4-imidazolecarboxamide formyltransferase (2.1.2.3) (UF00856_C)
   10-formyltetrahydrofolate(2-) + 5-amino-1-(5-phospho-D-ribosyl)imidazole-4-carboxamide(2-) ⇌ 5-formamido-1-(5-phospho-D-ribosyl)imidazole-4-carboxamide(2-) + (6S)-5,6,7,8-tetrahydrofolate  (cytosol)
   Genes: NP_013839.1 or NP_013128.1

17. IMP 1,2-hydrolase (decyclizing) (2.1.2.3|3.5.4.10) (UF01794_C)
   5-formamido-1-(5-phospho-D-ribosyl)imidazole-4-carboxamide(2-) ⇌ H2O + IMP(2-)  (cytosol)
   Genes: NP_013839.1 or NP_013128.1

18. inosine 5'-monophosphate phosphohydrolase (3.1.3.5) (UF01645_C), EC 3.1.3.99
   H2O + IMP(2-) → inosine + phosphate  (cytosol)
   Genes: NP_013652.1

19. IMP:L-aspartate ligase (GDP-forming) (6.3.4.4) (UF02379_C)
   L-aspartate + GTP(4-) + IMP(2-) → N(6)-(1,2-dicarboxylatoethyl)-AMP(4-) + GDP(3-) + 2 H+ + phosphate  (cytosol)
   Genes: NP_014179.1

20. 2'-Deoxyguanosine 5'-diphosphate:oxidized-thioredoxin 2'-oxidoreductase (1.17.4.1) (UF00456_C)
   GDP(3-) + 2 H+ + reduced thioredoxin → dGDP(3-) + H2O + oxidized thioredoxin  (cytosol)
   Genes: NP_012198.3 or NP_010993.1

21. dGTP:pyruvate 2-O-phosphotransferase (2.7.1.40) (UF01342_C)
   dGDP(3-) + H+ + phosphonatoenolpyruvate → dGTP(4-) + pyruvate  (cytosol)
   Genes: NP_014992.3 or NP_009362.1

22. ATP:dGDP phosphotransferase (2.7.4.6) (UF01453_C)
   ATP(4-) + dGDP(3-) → ADP(3-) + dGTP(4-)  (cytosol)
   Genes: NP_012856.1

23. GDP phosphohydrolase (3.6.1.5|3.6.1.6|3.6.1.42) (UF01845_C)
   dGDP(3-) + H2O → dGMP(2-) + H+ + phosphate  (cytosol)
   Genes: NP_010872.1

24. ATP:dGMP phosphotransferase (2.7.4.8|2.7.4.12) (UF01460_C)
   ATP(4-) + dGMP(2-) → ADP(3-) + dGDP(3-)  (cytosol)
   Genes: NP_010742.1

25. GTP:pyruvate 2-O-phosphotransferase (2.7.1.40) (UF01343_C)
   GDP(3-) + H+ + phosphonatoenolpyruvate → GTP(4-) + pyruvate  (cytosol)
   Genes: NP_014992.3 or NP_009362.1

26. ATP:GDP phosphotransferase (2.7.4.6) (UF01448_C)
   ATP(4-) + GDP(3-) → ADP(3-) + GTP(4-)  (cytosol)
   Genes: NP_012856.1

27. ATP:GMP phosphotransferase (2.7.4.8) (UF01459_C)
   ATP(4-) + GMP(2-) → ADP(3-) + GDP(3-)  (cytosol)
   Genes: NP_010742.1

28. Xanthosine-5'-phosphate:L-glutamine amido-ligase (AMP-forming) (6.3.5.2) (UF02383_C)
   ATP(4-) + L-glutamine zwitterion + H2O + 5'-xanthylate(2-) → AMP(2-) + L-glutamate + GMP(2-) + 2 H+ + diphosphate(3-)  (cytosol)
   Genes: NP_013944.1

29. ATP:dAMP phosphotransferase (2.7.4.3|2.7.4.11) (UF01426_C)
   ATP(4-) + dAMP(2-) → ADP(3-) + dADP(3-)  (cytosol)
   Genes: NP_011097.3 or NP_010115.1 or NP_012603.1 or NP_010512.1

30. ATP:IDP phosphotransferase (2.7.4.6) (UF01457_C)
   ATP(4-) + IDP(3-) → ADP(3-) + ITP(4-)  (cytosol)
   Genes: NP_012856.1

31. ITP phosphohydrolase (3.6.1.5) (UF01840_C)
   H2O + ITP(4-) → H+ + IDP(3-) + phosphate  (cytosol)

32. APS:ATP adenylyltransferase (2.7.7.53) (UF01481_C)
   5'-adenylyl sulfate(2-) + ATP(4-) → P(1),P(4)-bis(5'-adenosyl) tetraphosphate(4-) + sulfate  (cytosol)
   Genes: NP_011389.3 or NP_010819.1

33. ADP:ATP adenylyltransferase (2.7.7.53) (UF01480_C)
   P(1),P(4)-bis(5'-adenosyl) tetraphosphate(4-) + phosphate → ADP(3-) + ATP(4-) + H+  (cytosol)
   Genes: NP_011389.3 or NP_010819.1

34. 1-(5-phospho-D-ribosyl)-5-amino-4-imidazolecarboxylate carboxy-lyase (4.1.1.21) (UF01886_C)
   5-amino-1-(5-phosphonato-D-ribosyl)imidazol-3-ium + ATP(4-) + CO2 + H2O → 5-amino-1-(5-phosphonato-D-ribosyl)imidazolium-4-carboxylate(2-) + ADP(3-) + 2 H+ + phosphate  (cytosol)
   Genes: NP_014771.3

35. phosphoribosylaminoimidazole carboxylase (4.1.1.21) (UF01885_C)
   5-amino-1-(5-phosphonato-D-ribosyl)imidazol-3-ium + CO2 ⇌ 5-amino-1-(5-phosphonato-D-ribosyl)imidazolium-4-carboxylate(2-) + H+  (cytosol)
   Genes: NP_014771.3

36. 1-(5-Phosphoribosyl)-5-amino-4-carboxyimidazole:L-aspartate ligase (ADP-forming) (6.3.2.6) (UF02369_C)
   5-amino-1-(5-phosphonato-D-ribosyl)imidazolium-4-carboxylate(2-) + L-aspartate + ATP(4-) → (S)-2-[5-Amino-1-(5-phospho-D-ribosyl)imidazole-4-carboxamido]succinate + ADP(3-) + 2 H+ + phosphate  (cytosol)
   Genes: NP_009409.1

37. ATP diphosphate-lyase (cyclizing; 3'.5'-cyclic-AMP-forming) (4.6.1.1) (UF02152_C)
   ATP(4-) → 3',5'-cyclic AMP(1-) + diphosphate(3-)  (cytosol)

38. adenosine 3'.5'-phosphate 5'-nucleotidohydrolase (3.1.4.17|3.1.4.53) (UF01700_C)
   3',5'-cyclic AMP(1-) + H2O → AMP(2-) + H+  (cytosol)
   Genes: NP_015005.1

39. phosphoribosylformylglycinamidine cyclo-ligase (6.3.3.1) (UF02370_C)
   ATP(4-) + 2-formamido-N(1)-(5-phospho-D-ribosyl)acetamidine → ADP(3-) + 5-amino-1-(5-phosphonato-D-ribosyl)imidazol-3-ium + 2 H+ + phosphate  (cytosol)
   Genes: NP_011561.3

40. 5-Phospho-D-ribosylamine:glycine ligase (ADP-forming) (6.3.4.13) (UF02374_C)
   ATP(4-) + glycine zwitterion + 5-phospho-beta-D-ribosylaminium(1-) → ADP(3-) + N(1)-(5-phospho-D-ribosyl)glycinamide(1-) + H+ + phosphate  (cytosol)
   Genes: NP_011561.3

41. 10-formyltetrahydrofolate:5'-phosphoribosylglycinamide formyltransferase (2.1.2.2) (UF00855_C)
   10-formyltetrahydrofolate(2-) + N(1)-(5-phospho-D-ribosyl)glycinamide(1-) → N(2)-formyl-N(1)-(5-phospho-D-ribosyl)glycinamide(2-) + H+ + (6S)-5,6,7,8-tetrahydrofolate  (cytosol)
   Genes: NP_010696.3

42. 5'-Phosphoribosylformylglycinamide:L-glutamine amido-ligase (ADP-forming) (6.3.5.3) (UF02384_C)
   ATP(4-) + N(2)-formyl-N(1)-(5-phospho-D-ribosyl)glycinamide(2-) + L-glutamine zwitterion + H2O → ADP(3-) + 2-formamido-N(1)-(5-phospho-D-ribosyl)acetamidine + L-glutamate + phosphate  (cytosol)
   Genes: NP_011575.1

43. P1.P4-bis(5'-adenosyl)-tetraphosphate nucleotidebisphosphohydrolase (3.6.1.41) (UF01836_C), EC 3.6.1.29
   P(1),P(4)-bis(5'-adenosyl) tetraphosphate(4-) + H2O → 2 ADP(3-) + 2 H+  (cytosol)
   Genes: NP_014182.1

44. AMP:diphosphate phospho-D-ribosyltransferase (2.4.2.7|2.4.2.8) (UF01134_C)
   adenine + 5-O-phosphonato-alpha-D-ribofuranosyl diphosphate(5-) → AMP(2-) + diphosphate(3-)  (cytosol)
   Genes: NP_010687.3 or NP_012667.1 or NP_013690.1 or NP_010729.3

45. Adenosine aminohydrolase (3.5.4.4) (UF01803_C)
   adenosine + H2O + H+ → inosine + ammonium  (cytosol)
   Genes: NP_014258.1